Organism: Escherichia coli
Category: Metabolic

Summary:
Phospholipids are membrane components in E. coli. The major phospholipids of E. coli are phosphatidylethanolamine, phosphatidylglycerol and cardiolipin. All phospholipids contain sn-glycerol-3-phosphate esterified with fatty acids at the sn-1 and sn-2 positions. The reaction starts from a glycerone phosphate (dihydroxyacetone phosphate) produced in glycolysis. The glycerone phosphate is transformed to a sn-glycerol 3-phosphate (glycerol 3 phosphate) by NADPH driven glycerol-3-phosphate dehydrogenase. Sn-glycerol 3-phosphate is transformed to a 1-acyl-sn-glycerol 3-phosphate(1-oleyl-2-lyso-phosphatidate , 1-palmitoylglycerol 3-phosphate , 1-stearoyl-sn-glycerol 3-phosphate). This can be achieve by a sn-glycerol-3-phosphate 1-0-acyltransferase that interacts either with a long-chain acyl-CoA or with an acyl-[acp]. The 1-acyl-sn-glycerol 3-phosphate is transformed into a 1,2-diacyl-sn-glycerol 3-phosphate through a 1-acylglycerol-3-phosphate O-acyltransferase. This compound is then converted into a CPD-diacylglycerol through a CTP (phosphatidate cytididyltransferase. CPD-diacylglycerol can be transformed either to a L-1-phosphatidylserine or a L-1-phosphatidylglycerol-phosphate through a phosphatidylserine synthase or a phosphatidylglycerophosphate synthase respectively. The L-1-phosphatidylserine transforms into L-1-phosphatidylethanolamine through a phosphatidylserine decarboxylase, o the other hand L-1-phosphatidylglycerol-phosphate gets transformed into a L-1-phosphatidyl-glycerol through a phosphatidylglycerophosphatase. These 2 products combines produce a cardiolipin and a ethanolamine. The L-1 phosphatidyl-glycerol can also interact with cardiolipin synthase resulting in a glycerol and a cardiolipin.

References:
PMID 26443744

Pathway: Phospholipid Biosynthesis CL(10:0/18:0/20:1(11Z)/20:1(13Z)) (PW757231)